One subsystem of iEhep (maureencarey/paradigm), a genome-scale metabolic model of an organism or community that the file does not name: 15 reactions and 2 genes.
The model file names no subsystems; reactions are grouped by the subsystem or pathway that their identifiers have in BiGG, VMH, KEGG or MetaCyc, so a group may be only a fragment of its pathway.

- D Arabinose → D-Ribulose in the cytoplasm. L-fucose isomerase (EC 5.3.1.3), no gene assigned.
- Glycerol 3-phosphate + Nicotinamide adenine dinucleotide phosphate → Dihydroxyacetone phosphate + H+ + Nicotinamide adenine dinucleotide phosphate - reduced in the cytoplasm. Glycerol-3-phosphate dehydrogenase (NADP) (EC 1.1.1.94), no gene assigned.
- D-Glucose 6-phosphate + UDPglucose → H+ + Alpha,alpha'-Trehalose 6-phosphate + UDP in the cytoplasm. Alpha,alpha-trehalose-phosphate synthase (UDP-forming) (EC 2.4.1.15), no gene assigned.
- H2O + Alpha,alpha'-Trehalose 6-phosphate → Phosphate + Trehalose in the cytoplasm. Trehalose-phosphatase (EC 3.1.3.12), no gene assigned.
- Trehalose → Maltose in the cytoplasm. Maltose trehalose isomerase (EC 5.4.99.16), no gene assigned.
- D-Mannose 1-phosphate → D-Mannose 6-phosphate in the cytoplasm. Phosphomannomutase (EC 5.4.2.8), no gene assigned.
- D-Allose 6-phosphate → Allulose 6-phosphate in the cytoplasm. Allose 6-phosphate isomerase (EC 5.3.1.6), encoded by EHP00_1855.
- ATP + D-Galactose → ADP + Alpha-D-Galactose 1-phosphate + H+ in the cytoplasm. Galactokinase (EC 2.7.1.6), encoded by EHP00_2137.
- Alpha-D-Galactose 1-phosphate + H2O → D-Galactose + Phosphate in the extracellular. D-galactose 1-phosphatase (EC 3.1.3.94), no gene assigned.
- 1,4-alpha-D-glucan → Maltohexaose in the cytoplasm. Alpha-amylase, no gene assigned.
- Maltohexaose + Phosphate → D-Glucose 1-phosphate + Maltopentaose in the cytoplasm. Maltodextrin phosphorylase (maltohexaose) (EC 2.4.1.1), no gene assigned.
- Maltopentaose + Phosphate → D-Glucose 1-phosphate + Maltotetraose in the cytoplasm. Maltodextrin phosphorylase (maltopentaose) (EC 2.4.1.1), no gene assigned.
- Acetaldehyde + Ferredoxin (oxidized form 4:2) + H2O → Acetate + Ferredoxin (reduced form 4:2) + 3 H+ in the cytoplasm. Acetaldehyde:ferredoxin oxidoreductase, no gene assigned.
- Glycerol 3-phosphate + H2O → Glycerol + Phosphate in the cytoplasm. Glycerol-3-phosphatase (EC 3.1.3.2, 3.1.3.21), no gene assigned.
- Methanol + Nicotinamide adenine dinucleotide → Formaldehyde + H+ + Nicotinamide adenine dinucleotide - reduced in the cytoplasm. Alcohol dehydrogenase (methanol) (EC 1.1.1.244), no gene assigned.

Genes: EHP00_1855, EHP00_2137

Subsystem: Alternate Carbon Metabolism